Metabolic pathways - Acidovorax carolinensis P4 (part 3 of 5)
KEGG pathway acip01100
Organism: Acidovorax carolinensis P4 (Prokaryotes > Bacteria > Betaproteobacteria > Acidovorax)
The steps and any description are KEGG's general ones. This genome's genes are matched to them by orthology.
Only part of this genome's gene assignments is listed here.

[Deoxyribonucleotide biosynthesis, ADP/GDP/CDP/UDP => dATP/dGTP/dCTP/dUTP (module M00053, partly present)]
Step 7: New starting compound: UDP <=> dUDP. dUDP + Thioredoxin disulfide + H2O <=> Thioredoxin + UDP (R02018, EC 1.17.4.1). Catalysed by ribonucleoside-diphosphate reductase alpha chain: CBP36_02230, CBP36_04000; ribonucleoside-diphosphate reductase beta chain: CBP36_03995.
Step 8: dUDP <=> dUTP. Reaction R02331.

[Tyrosine degradation, tyrosine => homogentisate (module M00044, partly present)]
Step 1: L-Tyrosine <=> 3-(4-Hydroxyphenyl)pyruvate. L-Tyrosine + 2-Oxoglutarate <=> 3-(4-Hydroxyphenyl)pyruvate + L-Glutamate (R00734, EC 2.6.1.57, 2.6.1.9). Catalysed by histidinol-phosphate aminotransferase: CBP36_08320, CBP36_15670; aromatic-amino-acid transaminase: CBP36_10135.
Step 2: 3-(4-Hydroxyphenyl)pyruvate <=> Homogentisate. 3-(4-Hydroxyphenyl)pyruvate + Oxygen <=> Homogentisate + CO2 (R02521, EC 1.13.11.27). Catalysed by 4-hydroxyphenylpyruvate dioxygenase: CBP36_02875.
Step 3: Homogentisate <=> 4-Maleylacetoacetate. Reaction R02519.
Step 4: 4-Maleylacetoacetate <=> 4-Fumarylacetoacetate (R03181, EC 5.2.1.2). Catalysed by maleylacetoacetate isomerase: CBP36_09285.
Step 5: 4-Fumarylacetoacetate <=> Acetoacetate + Fumarate. Acetoacetate + Fumarate <=> 4-Fumarylacetoacetate + H2O (R01364, EC 3.7.1.2). Catalysed by fumarylacetoacetase: CBP36_04600, CBP36_12445, CBP36_20240, CBP36_20935; fumarylacetoacetate (FAA) hydrolase: CBP36_02275.

[Adenine ribonucleotide degradation, AMP => Urate (module M00958, partly present)]
Step 1: AMP <=> IMP. Reaction R00181.
Step 2: IMP <=> Inosine. IMP + H2O <=> Inosine + Orthophosphate (R01126, EC 3.1.3.5). Catalysed by 5'/3'-nucleotidase: CBP36_13350.
Step 3: From the substrate of step 1: AMP <=> Adenosine. AMP + H2O <=> Adenosine + Orthophosphate (R00183, EC 3.1.3.5). Catalysed by 5'/3'-nucleotidase: CBP36_13350.
Step 4: Adenosine <=> Inosine. Adenosine + H2O <=> Inosine + Ammonia (R01560, EC 3.5.4.4). Catalysed by purine-nucleoside/S-methyl-5'-thioadenosine phosphorylase / adenosine deaminase: CBP36_09290.
Step 5: Inosine <=> Hypoxanthine. Inosine + Orthophosphate <=> Hypoxanthine + alpha-D-Ribose 1-phosphate (R01863, EC 2.4.2.1). Catalysed by purine-nucleoside/S-methyl-5'-thioadenosine phosphorylase / adenosine deaminase: CBP36_09290.
Step 6: Hypoxanthine <=> Xanthine. Reaction R01768 or R01769.
Step 7: Xanthine <=> Urate. Reaction R02103 or R02107.

[Methionine degradation (module M00035, partly present)]
Step 1: L-Methionine <=> S-Adenosyl-L-methionine. Orthophosphate + Diphosphate + S-Adenosyl-L-methionine <=> ATP + L-Methionine + H2O (R00177, EC 2.5.1.6). Catalysed by S-adenosylmethionine synthetase: CBP36_15875.
Step 2: S-Adenosyl-L-methionine <=> S-Adenosyl-L-homocysteine. S-Adenosyl-L-methionine + DNA cytosine <=> S-Adenosyl-L-homocysteine + 5-Methylcytosine in DNA (R04858, EC 2.1.1.37). Catalysed by DNA (cytosine-5)-methyltransferase 1: CBP36_18425, CBP36_21460, CBP36_21535, CBP36_21985.
Step 3: S-Adenosyl-L-homocysteine <=> L-Homocysteine. S-Adenosyl-L-homocysteine + H2O <=> Adenosine + L-Homocysteine (R00192, EC 3.13.2.1). Catalysed by adenosylhomocysteinase: CBP36_16020.
Step 4: L-Serine + L-Homocysteine <=> L-Cystathionine. Reaction R01290.

[Polyamine biosynthesis, arginine => agmatine => putrescine => spermidine (module M00133, partly present)]
Step 1: L-Arginine <=> Agmatine. L-Arginine <=> Agmatine + CO2 (R00566, EC 4.1.1.19). Catalysed by arginine decarboxylase: CBP36_11935.
Step 2: Agmatine <=> Putrescine. Reaction R01157.
Step 3: New starting compound: S-Adenosyl-L-methionine <=> S-Adenosylmethioninamine. S-Adenosyl-L-methionine + H+ <=> S-Adenosylmethioninamine + CO2 (R00178, EC 4.1.1.50). Catalysed by S-adenosylmethionine decarboxylase: CBP36_18065.
Step 4: S-Adenosylmethioninamine + Putrescine <=> Spermidine. S-Adenosylmethioninamine + Putrescine <=> 5'-Methylthioadenosine + Spermidine (R01920, EC 2.5.1.16). Catalysed by spermidine synthase: CBP36_16795, CBP36_18340.

[Propanoyl-CoA metabolism, propanoyl-CoA => succinyl-CoA (module M00741, partly present)]
Step 1: Propanoyl-CoA <=> (S)-Methylmalonyl-CoA. ATP + Propanoyl-CoA + HCO3- <=> ADP + Orthophosphate + (S)-Methylmalonyl-CoA (R01859, EC 6.4.1.3). Catalysed by propionyl-CoA carboxylase alpha subunit: CBP36_09415; propionyl-CoA carboxylase beta subunit: CBP36_09410.
Step 2: (S)-Methylmalonyl-CoA <=> (R)-Methylmalonyl-CoA. Reaction R02765.
Step 3: (R)-Methylmalonyl-CoA <=> Succinyl-CoA (R00833, EC 5.4.99.2). Catalysed by methylmalonyl-CoA mutase: CBP36_09400.

[Dissimilatory nitrate reduction, nitrate => ammonia (module M00530, partly present)]
Step 1: Nitrate <=> Nitrite. Nitrite + Acceptor + H2O <=> Nitrate + Reduced acceptor (R00798, EC 1.7.99.-). Catalysed by nitrate reductase / nitrite oxidoreductase, alpha subunit: CBP36_02200; nitrate reductase / nitrite oxidoreductase, beta subunit: CBP36_02205; nitrate reductase gamma subunit: CBP36_02215. Alternatively: Nitrate + Hydroquinone <=> Nitrite + Quinone + H2O (R09497, EC 1.7.5.1). Catalysed by nitrate reductase / nitrite oxidoreductase, alpha subunit: CBP36_02200; nitrate reductase / nitrite oxidoreductase, beta subunit: CBP36_02205; nitrate reductase gamma subunit: CBP36_02215.
Step 2: Nitrite <=> Ammonia. Reaction R00787 or R05712.

[Guanine ribonucleotide degradation, GMP => Urate (module M00959, partly present)]
Step 1: GMP <=> Guanosine. GMP + H2O <=> Guanosine + Orthophosphate (R01227, EC 3.1.3.5). Catalysed by 5'/3'-nucleotidase: CBP36_13350.
Step 2: Guanosine <=> Guanine. Guanosine + Orthophosphate <=> Guanine + alpha-D-Ribose 1-phosphate (R02147, EC 2.4.2.1). Catalysed by purine-nucleoside/S-methyl-5'-thioadenosine phosphorylase / adenosine deaminase: CBP36_09290.
Step 3: Guanine <=> Xanthine. Reaction R01676.
Step 4: Xanthine <=> Urate. Reaction R02103 or R02107.

[GDP-DDmanHep biosynthesis, sedoheptulose-7P => GDP-DDmanHep (module M01028, partly present)]
Step 1: Sedoheptulose 7-phosphate <=> D-glycero-alpha-D-manno-Heptose 7-phosphate (R09769, EC 5.3.1.28). Catalysed by D-sedoheptulose 7-phosphate isomerase: CBP36_02110.
Step 2: D-glycero-alpha-D-manno-Heptose 7-phosphate <=> D-glycero-alpha-D-manno-Heptose 1,7-bisphosphate. Reaction R09770.
Step 3: D-glycero-alpha-D-manno-Heptose 1,7-bisphosphate <=> D-glycero-alpha-D-manno-Heptose 1-phosphate. D-glycero-alpha-D-manno-Heptose 1,7-bisphosphate + H2O <=> D-glycero-alpha-D-manno-Heptose 1-phosphate + Orthophosphate (R09771, EC 3.1.3.83). Catalysed by D-glycero-D-manno-heptose 1,7-bisphosphate phosphatase: CBP36_02935.
Step 4: D-glycero-alpha-D-manno-Heptose 1-phosphate <=> GDP-D-glycero-alpha-D-manno-heptose. Reaction R09772.

[Further reactions]
* Acetyl-CoA <=> Malonyl-CoA. ATP + Acetyl-CoA + HCO3- <=> ADP + Orthophosphate + Malonyl-CoA (R00742, EC 6.4.1.2). Catalysed by acetyl-CoA carboxylase, biotin carboxylase subunit: CBP36_03970; acetyl-CoA carboxylase carboxyl transferase subunit alpha: CBP36_07065; acetyl-CoA carboxylase carboxyl transferase subunit beta: CBP36_14270; acetyl-CoA carboxylase biotin carboxyl carrier protein: CBP36_03965.
* 3-Hydroxypropionyl-CoA <=> Propenoyl-CoA. 3-Hydroxypropionyl-CoA <=> Propenoyl-CoA + H2O (R03045, EC 4.2.1.17). Catalysed by enoyl-CoA hydratase: CBP36_04050.
* 3-Oxo-OPC8-CoA <=> OPC6-CoA. OPC6-CoA + Acetyl-CoA <=> CoA + 3-Oxo-OPC8-CoA (R07891, EC 2.3.1.16). Catalysed by acetyl-CoA acyltransferase: CBP36_11565, CBP36_00730, CBP36_03140.
* 3-Oxo-OPC6-CoA <=> OPC4-CoA. OPC4-CoA + Acetyl-CoA <=> CoA + 3-Oxo-OPC6-CoA (R07895, EC 2.3.1.16). Catalysed by acetyl-CoA acyltransferase: CBP36_11565, CBP36_00730, CBP36_03140.
* 3-Oxo-OPC4-CoA <=> (+)-7-Isojasmonic acid CoA. (+)-7-Isojasmonic acid CoA + Acetyl-CoA <=> CoA + 3-Oxo-OPC4-CoA (R07899, EC 2.3.1.16). Catalysed by acetyl-CoA acyltransferase: CBP36_11565, CBP36_00730, CBP36_03140.
* Acetoacetyl-CoA <=> (R)-3-Hydroxybutanoyl-CoA. (R)-3-Hydroxybutanoyl-CoA + NADP+ <=> Acetoacetyl-CoA + NADPH + H+ (R01977, EC 1.1.1.36). Catalysed by acetoacetyl-CoA reductase: CBP36_09320.
* (R)-3-Hydroxybutanoyl-CoA <=> Crotonoyl-CoA. (R)-3-Hydroxybutanoyl-CoA <=> Crotonoyl-CoA + H2O (R03027, EC 4.2.1.55). Catalysed by 3-hydroxybutyryl-CoA dehydratase: CBP36_00395.
* 2-Oxoglutarate <=> L-Glutamate. L-Glutamate + NADP+ + H2O <=> 2-Oxoglutarate + Ammonia + NADPH + H+ (R00248, EC 1.4.1.13, 1.4.1.3, 1.4.1.4). Catalysed by glutamate dehydrogenase (NAD(P)+): CBP36_00775; glutamate dehydrogenase (NADP+): CBP36_13785; glutamate synthase (NADPH) large chain: CBP36_15755; glutamate synthase (NADPH) small chain: gltD (CBP36_15750).
* D-Erythrose 4-phosphate + Glycerone phosphate <=> Sedoheptulose 1,7-bisphosphate. Sedoheptulose 1,7-bisphosphate <=> Glycerone phosphate + D-Erythrose 4-phosphate (R01829, EC 4.1.2.13). Catalysed by fructose-bisphosphate aldolase, class II: CBP36_18025.
* D-Xylulose 5-phosphate <=> D-Ribulose 5-phosphate. D-Ribulose 5-phosphate <=> D-Xylulose 5-phosphate (R01529, EC 5.1.3.1). Catalysed by ribulose-phosphate 3-epimerase: CBP36_17575.
* 7,8-Dihydroneopterin <=> 6-(Hydroxymethyl)-7,8-dihydropterin. 7,8-Dihydroneopterin <=> Glycolaldehyde + 6-(Hydroxymethyl)-7,8-dihydropterin (R03504, EC 4.1.2.25). Catalysed by 7,8-dihydroneopterin aldolase/epimerase/oxygenase: CBP36_02800.
* 5'-Methylthioadenosine <=> 5-Methylthio-D-ribose. 5'-Methylthioadenosine + H2O <=> Adenine + 5-Methylthio-D-ribose (R01401, EC 3.2.2.9). Catalysed by adenosylhomocysteine nucleosidase: CBP36_18005.
* 5'-Methylthioadenosine <=> S-Methyl-5-thio-D-ribose 1-phosphate. 5'-Methylthioadenosine + Orthophosphate <=> Adenine + S-Methyl-5-thio-D-ribose 1-phosphate (R01402, EC 2.4.2.28). Catalysed by purine-nucleoside/S-methyl-5'-thioadenosine phosphorylase / adenosine deaminase: CBP36_09290.
* 4-Methylthio-2-oxobutanoic acid <=> L-Methionine. 4-Methylthio-2-oxobutanoic acid + L-Glutamate <=> L-Methionine + 2-Oxoglutarate (R07396, EC 2.6.1.57). Catalysed by aromatic-amino-acid transaminase: CBP36_10135.
* Cobalt-sirohydrochlorin <=> Cobalt-factor III. Cobalt-sirohydrochlorin + S-Adenosyl-L-methionine <=> Cobalt-factor III + S-Adenosyl-L-homocysteine (R05808, EC 2.1.1.151). Catalysed by precorrin-2/cobalt-factor-2 C20-methyltransferase: CBP36_19130.
* Pyruvate <=> (S)-2-Acetolactate. (S)-2-Acetolactate + CO2 <=> 2 Pyruvate (R00226, EC 2.2.1.6). Catalysed by acetolactate synthase I/II/III large subunit: CBP36_04665, CBP36_12560, CBP36_14465; acetolactate synthase I/III small subunit: CBP36_12555.
* 3-Methyl-2-oxobutanoic acid <=> L-Valine. L-Valine + 2-Oxoglutarate <=> 3-Methyl-2-oxobutanoic acid + L-Glutamate (R01214, EC 2.6.1.42). Catalysed by branched-chain amino acid aminotransferase: CBP36_01060.
* 5-Oxopentanoate <=> Glutarate. 5-Oxopentanoate + NAD+ + H2O <=> Glutarate + NADH + H+ (R02401, EC 1.2.1.20). Catalysed by succinate-semialdehyde dehydrogenase / glutarate-semialdehyde dehydrogenase: CBP36_00910, gabD (CBP36_10460).
* Glutarate <=> Glutaryl-CoA. Glutarate + Succinyl-CoA <=> Glutaryl-CoA + Succinate (R13035, EC 2.8.3.-). Catalysed by glutaryl-CoA transferase: CBP36_00585.
* 1,4-Dihydroxy-2-naphthoyl-CoA <=> 1,4-Dihydroxy-2-naphthoate. 1,4-Dihydroxy-2-naphthoyl-CoA + H2O <=> 1,4-Dihydroxy-2-naphthoate + CoA (R07262, EC 3.1.2.28). Catalysed by 1,4-dihydroxy-2-naphthoyl-CoA hydrolase: CBP36_00340.
* L-2-Aminoadipate <=> 2-Oxoadipate. L-2-Aminoadipate + 2-Oxoglutarate <=> 2-Oxoadipate + L-Glutamate (R01939, EC 2.6.1.39). Catalysed by 2-aminoadipate transaminase: CBP36_16635.
* Precorrin 2 <=> Precorrin 3A. S-Adenosyl-L-methionine + Precorrin 2 <=> S-Adenosyl-L-homocysteine + Precorrin 3A + H+ (R03948, EC 2.1.1.130). Catalysed by precorrin-2/cobalt-factor-2 C20-methyltransferase: CBP36_19130.
* Hydrogenobyrinate a,c diamide <=> Cob(II)yrinate a,c diamide. Hydrogenobyrinate a,c diamide + Cobalt ion + ATP + H2O <=> Cob(II)yrinate a,c diamide + Orthophosphate + ADP + H+ (R05227, EC 6.6.1.2). Catalysed by cobaltochelatase CobN: CBP36_08300.
* Phosphoribosyl-AMP <=> 5-(5-Phospho-D-ribosylaminoformimino)-1-(5-phosphoribosyl)-imidazole-4-carboxamide. Phosphoribosyl-AMP + H2O <=> 5-(5-Phospho-D-ribosylaminoformimino)-1-(5-phosphoribosyl)-imidazole-4-carboxamide (R04037, EC 3.5.4.19). Catalysed by phosphoribosyl-AMP cyclohydrolase: hisI (CBP36_15615).
* 3-(Imidazol-4-yl)-2-oxopropyl phosphate <=> L-Histidinol phosphate. L-Histidinol phosphate + 2-Oxoglutarate <=> 3-(Imidazol-4-yl)-2-oxopropyl phosphate + L-Glutamate (R03243, EC 2.6.1.9). Catalysed by histidinol-phosphate aminotransferase: CBP36_08320, CBP36_15670.
* L-Histidinol <=> L-Histidinal. L-Histidinol + NAD+ <=> L-Histidinal + NADH + H+ (R03012, EC 1.1.1.23). Catalysed by histidinol dehydrogenase: CBP36_15675.
* L-Histidinal <=> L-Histidine. L-Histidinal + H2O + NAD+ <=> L-Histidine + NADH + H+ (R01163, EC 1.1.1.23). Catalysed by histidinol dehydrogenase: CBP36_15675.
* alpha-D-Glucose 6-phosphate <=> beta-D-Glucose 6-phosphate (R02739, EC 5.1.3.15). Catalysed by glucose-6-phosphate 1-epimerase: CBP36_15650.
* L-Glutamate <=> L-Glutamyl-tRNA(Glu). tRNA(Glu) + L-Glutamate + ATP <=> L-Glutamyl-tRNA(Glu) + Diphosphate + AMP (R05578, EC 6.1.1.17). Catalysed by glutamyl-tRNA synthetase: CBP36_12245.
* 5-Aminolevulinate <=> Porphobilinogen. 2 5-Aminolevulinate <=> Porphobilinogen + 2 H2O (R00036, EC 4.2.1.24). Catalysed by porphobilinogen synthase: CBP36_01390.
* Hydroxymethylbilane <=> Uroporphyrinogen III. Hydroxymethylbilane <=> Uroporphyrinogen III + H2O (R03165, EC 4.2.1.75). Catalysed by uroporphyrinogen-III synthase: CBP36_06105.
* 2-Phosphoglycolate <=> Glycolate. 2-Phosphoglycolate + H2O <=> Glycolate + Orthophosphate (R01334, EC 3.1.3.18). Catalysed by phosphoglycolate phosphatase: CBP36_14425, CBP36_17320.
* Glycolate + Oxygen <=> Glyoxylate + Hydrogen peroxide (R00475, EC 1.1.3.15). Catalysed by glycolate dehydrogenase FAD-linked subunit: CBP36_02155; glycolate dehydrogenase FAD-binding subunit: CBP36_00970; glycolate dehydrogenase iron-sulfur subunit: CBP36_00980.
* Glyoxylate + L-Glutamate <=> 2-Oxoglutarate + Glycine. Glycine + 2-Oxoglutarate <=> Glyoxylate + L-Glutamate (R00372, EC 2.6.1.-). Catalysed by 2-aminoadipate transaminase: CBP36_16635.
* Glyoxylate <=> Glycine. L-Alanine + Glyoxylate <=> Pyruvate + Glycine (R00369, EC 2.6.1.-). Catalysed by 2-aminoadipate transaminase: CBP36_16635.
* Hydroxypyruvate <=> D-Glycerate. D-Glycerate + NADP+ <=> Hydroxypyruvate + NADPH + H+ (R01392, EC 1.1.1.79, 1.1.1.81). Catalysed by glyoxylate/hydroxypyruvate/2-ketogluconate reductase: CBP36_08645; glyoxylate/hydroxypyruvate reductase: CBP36_16220.
* Malonyl-[acp] methyl ester <=> 3-Ketoglutaryl-[acp] methyl ester. Malonyl-[acp] methyl ester + Malonyl-[acyl-carrier protein] <=> 3-Ketoglutaryl-[acp] methyl ester + CO2 + Acyl-carrier protein (R10115, EC 2.3.1.41). Catalysed by 3-oxoacyl-[acyl-carrier-protein] synthase I: CBP36_02915.
* 3-Ketoglutaryl-[acp] methyl ester <=> 3-Hydroxyglutaryl-[acp] methyl ester. 3-Ketoglutaryl-[acp] methyl ester + NADPH + H+ <=> 3-Hydroxyglutaryl-[acp] methyl ester + NADP+ (R10116, EC 1.1.1.100). Catalysed by 3-oxoacyl-[acyl-carrier protein] reductase: fabG, CBP36_16760.
* Glutaryl-[acp] methyl ester <=> 3-Ketopimeloyl-[acp] methyl ester. Glutaryl-[acp] methyl ester + Malonyl-[acyl-carrier protein] <=> 3-Ketopimeloyl-[acp] methyl ester + CO2 + Acyl-carrier protein (R10119, EC 2.3.1.41). Catalysed by 3-oxoacyl-[acyl-carrier-protein] synthase I: CBP36_02915.
* 3-Ketopimeloyl-[acp] methyl ester <=> 3-Hydroxypimeloyl-[acp] methyl ester. 3-Ketopimeloyl-[acp] methyl ester + NADPH + H+ <=> 3-Hydroxypimeloyl-[acp] methyl ester + NADP+ (R10120, EC 1.1.1.100). Catalysed by 3-oxoacyl-[acyl-carrier protein] reductase: fabG, CBP36_16760.
* Riboflavin <=> FMN. ATP + Riboflavin <=> ADP + FMN (R00549, EC 2.7.1.26). Catalysed by riboflavin kinase / FMN adenylyltransferase: CBP36_14830.
* FMN <=> FAD. ATP + FMN <=> Diphosphate + FAD (R00161, EC 2.7.7.2). Catalysed by riboflavin kinase / FMN adenylyltransferase: CBP36_14830.
* 1-Deoxy-D-xylulose 5-phosphate + Iminoglycine + Thiocarboxy-[sulfur-carrier protein] <=> 2-[(2R,5Z)-2-Carboxy-4-methylthiazol-5(2H)-ylidene]ethyl phosphate. 1-Deoxy-D-xylulose 5-phosphate + Iminoglycine + Thiocarboxy-[sulfur-carrier protein] <=> 2-[(2R,5Z)-2-Carboxy-4-methylthiazol-5(2H)-ylidene]ethyl phosphate + Sulfur-carrier protein + 2 H2O (R10247, EC 2.8.1.10). Catalysed by thiazole synthase: CBP36_11375.
* Demethylmenaquinol <=> Menaquinol. Demethylmenaquinol + S-Adenosyl-L-methionine <=> Menaquinol + S-Adenosyl-L-homocysteine (R09736, EC 2.1.1.163). Catalysed by demethylmenaquinone methyltransferase / 2-methoxy-6-polyprenyl-1,4-benzoquinol methylase: CBP36_15290.
* 4-Hydroxy-3-polyprenylbenzoate <=> 2-Polyprenylphenol. 2-Polyprenylphenol + CO2 <=> 4-Hydroxy-3-polyprenylbenzoate (R04985, EC 4.1.1.98). Catalysed by 4-hydroxy-3-polyprenylbenzoate decarboxylase: CBP36_18740.
* 2-Methoxy-6-all-trans-polyprenyl-1,4-benzoquinol <=> 5-Methoxy-2-methyl-3-(all-trans-polyprenyl)benzene-1,4-diol. S-Adenosyl-L-methionine + 2-Methoxy-6-all-trans-polyprenyl-1,4-benzoquinol <=> S-Adenosyl-L-homocysteine + 5-Methoxy-2-methyl-3-(all-trans-polyprenyl)benzene-1,4-diol (R09737, EC 2.1.1.201). Catalysed by demethylmenaquinone methyltransferase / 2-methoxy-6-polyprenyl-1,4-benzoquinol methylase: CBP36_15290.
* Adenosyl cobyrinate a,c diamide <=> Adenosyl cobyrinate hexaamide. Adenosyl cobyrinate a,c diamide + 4 L-Glutamine + 4 ATP + 4 H2O <=> Adenosyl cobyrinate hexaamide + 4 L-Glutamate + 4 Orthophosphate + 4 ADP (R05225, EC 6.3.5.10). Catalysed by adenosylcobyric acid synthase: CBP36_08325.
* Adenosyl cobyrinate hexaamide <=> Adenosyl cobinamide. ATP + Adenosyl cobyrinate hexaamide + (R)-1-Aminopropan-2-ol <=> ADP + Orthophosphate + Adenosyl cobinamide (R07302, EC 6.3.1.10). Catalysed by adenosylcobinamide-phosphate synthase: CBP36_08315.
* Adenosyl cobyrinate hexaamide <=> Adenosyl cobinamide phosphate. Adenosyl cobyrinate hexaamide + D-1-Aminopropan-2-ol O-phosphate + ATP <=> Adenosyl cobinamide phosphate + ADP + Orthophosphate (R06529, EC 6.3.1.10). Catalysed by adenosylcobinamide-phosphate synthase: CBP36_08315.
* 2-(1,2-Epoxy-1,2-dihydrophenyl)acetyl-CoA <=> 2-Oxepin-2(3H)-ylideneacetyl-CoA (R09837, EC 5.3.3.18). Catalysed by 2-(1,2-epoxy-1,2-dihydrophenyl)acetyl-CoA isomerase: CBP36_00150, CBP36_00640, CBP36_00700.
* 3-Oxo-5,6-dehydrosuberyl-CoA <=> 5-Carboxy-2-pentenoyl-CoA. 3-Oxo-5,6-dehydrosuberyl-CoA + CoA <=> 5-Carboxy-2-pentenoyl-CoA + Acetyl-CoA (R09839, EC 2.3.1.223). Catalysed by 2-(1,2-epoxy-1,2-dihydrophenyl)acetyl-CoA isomerase: CBP36_00150, CBP36_00640, CBP36_00700.
* 5-Carboxy-2-pentenoyl-CoA <=> (3S)-3-Hydroxyadipyl-CoA. 5-Carboxy-2-pentenoyl-CoA + H2O <=> (3S)-3-Hydroxyadipyl-CoA (R06942, EC 4.2.1.17). Catalysed by enoyl-CoA hydratase: CBP36_04050.
* (3S)-3-Hydroxyadipyl-CoA <=> 3-Oxoadipyl-CoA. (3S)-3-Hydroxyadipyl-CoA + NAD+ <=> 3-Oxoadipyl-CoA + NADH + H+ (R06941, EC 1.1.1.157). Catalysed by 3-hydroxybutyryl-CoA dehydrogenase: CBP36_02560, CBP36_11390, CBP36_16205.
* 3-Oxoadipyl-CoA <=> Succinyl-CoA. Succinyl-CoA + Acetyl-CoA <=> CoA + 3-Oxoadipyl-CoA (R00829, EC 2.3.1.16). Catalysed by acetyl-CoA acyltransferase: CBP36_11565, CBP36_00730, CBP36_03140.
* L-Tryptophan <=> L-Formylkynurenine. L-Tryptophan + Oxygen <=> L-Formylkynurenine (R00678, EC 1.13.11.11). Catalysed by tryptophan 2,3-dioxygenase: CBP36_05200.
* L-Formylkynurenine <=> L-Kynurenine. L-Formylkynurenine + H2O <=> Formate + L-Kynurenine (R01959, EC 3.5.1.9). Catalysed by arylformamidase: CBP36_05210.
* Quinolinate <=> Nicotinate D-ribonucleotide. Nicotinate D-ribonucleotide + Diphosphate + CO2 <=> Quinolinate + 5-Phospho-alpha-D-ribose 1-diphosphate (R03348, EC 2.4.2.19). Catalysed by nicotinate-nucleotide pyrophosphorylase (carboxylating): CBP36_05945.
* Nicotinate D-ribonucleotide <=> Deamino-NAD+. ATP + Nicotinate D-ribonucleotide <=> Diphosphate + Deamino-NAD+ (R03005, EC 2.7.7.1). Catalysed by bifunctional NMN adenylyltransferase/nudix hydrolase: CBP36_15880.
* Pyruvate <=> L-Alanine. L-Alanine + 2-Oxoglutarate <=> Pyruvate + L-Glutamate (R00258, EC 2.6.1.2). Catalysed by alanine-synthesizing transaminase: CBP36_14140.
* N-Acetyl-L-citrulline <=> L-Citrulline. N-Acetyl-L-citrulline + H2O <=> Acetate + L-Citrulline (R09107, EC 3.5.1.16). Catalysed by acetylornithine deacetylase: CBP36_02305.
* Anthraniloyl-CoA <=> 2-Methylquinolin-4-ol. Anthraniloyl-CoA + 2 Malonyl-CoA <=> 2-Methylquinolin-4-ol + 3 CO2 + 3 CoA (R12049, EC 2.3.1.-). Catalysed by acyl carrier protein: CBP36_13750.
* D-4'-Phosphopantothenate <=> (R)-4'-Phosphopantothenoyl-L-cysteine. CTP + D-4'-Phosphopantothenate + L-Cysteine <=> CMP + Diphosphate + (R)-4'-Phosphopantothenoyl-L-cysteine (R04231, EC 6.3.2.5). Catalysed by phosphopantothenoylcysteine decarboxylase / phosphopantothenate---cysteine ligase: CBP36_13595.
* (R)-4'-Phosphopantothenoyl-L-cysteine <=> Pantetheine 4'-phosphate. (R)-4'-Phosphopantothenoyl-L-cysteine <=> Pantetheine 4'-phosphate + CO2 (R03269, EC 4.1.1.36). Catalysed by phosphopantothenoylcysteine decarboxylase / phosphopantothenate---cysteine ligase: CBP36_13595.
* Phosphoenolpyruvate + D-Erythrose 4-phosphate <=> 2-Dehydro-3-deoxy-D-arabino-heptonate 7-phosphate. Phosphoenolpyruvate + D-Erythrose 4-phosphate + H2O <=> 2-Dehydro-3-deoxy-D-arabino-heptonate 7-phosphate + Orthophosphate (R01826, EC 2.5.1.54). Catalysed by 3-deoxy-7-phosphoheptulonate synthase: CBP36_00105, CBP36_03940.
* Acetate <=> Acetyl-CoA. ATP + Acetate + CoA <=> AMP + Diphosphate + Acetyl-CoA (R00235, EC 6.2.1.1). Catalysed by acetyl-CoA synthetase: CBP36_08105.
* D-Glucose 1-phosphate <=> UDP-glucose. UTP + D-Glucose 1-phosphate <=> Diphosphate + UDP-glucose (R00289, EC 2.7.7.9). Catalysed by UTP--glucose-1-phosphate uridylyltransferase: CBP36_06065.
* L-Gulonate <=> L-Gulono-1,4-lactone. L-Gulono-1,4-lactone + H2O <=> L-Gulonate (R02933, EC 3.1.1.17). Catalysed by gluconolactonase: CBP36_06330.
* 2-Oxo-3-hydroxy-4-phosphobutanoate <=> O-Phospho-4-hydroxy-L-threonine. O-Phospho-4-hydroxy-L-threonine + 2-Oxoglutarate <=> 2-Oxo-3-hydroxy-4-phosphobutanoate + L-Glutamate (R05085, EC 2.6.1.52). Catalysed by phosphoserine aminotransferase: CBP36_08745.
* 2-Dehydro-3-deoxy-6-phospho-D-gluconate <=> D-Glyceraldehyde 3-phosphate + Pyruvate (R05605, EC 4.1.2.14). Catalysed by 2-dehydro-3-deoxyphosphogluconate aldolase / (4S)-4-hydroxy-2-oxoglutarate aldolase: CBP36_03715.
* UDP-N-acetyl-alpha-D-glucosamine <=> UDP-2-acetamido-4-dehydro-2,6-dideoxyglucose. UDP-N-acetyl-alpha-D-glucosamine <=> UDP-2-acetamido-4-dehydro-2,6-dideoxyglucose + H2O (R10266, EC 4.2.1.135). Catalysed by UDP-N-acetylglucosamine 4,6-dehydratase: CBP36_03090.
* 2-trans,6-trans-Farnesal <=> Farnesoic acid. 2-trans,6-trans-Farnesal + NAD+ + H2O <=> Farnesoic acid + NADH + H+ (R08146, EC 1.2.1.3). Catalysed by aldehyde dehydrogenase (NAD+): CBP36_12630.
* 8-Amino-7-oxononanoate <=> 7,8-Diaminononanoate. S-Adenosyl-L-methionine + 8-Amino-7-oxononanoate <=> S-Adenosyl-4-methylthio-2-oxobutanoate + 7,8-Diaminononanoate (R03231, EC 2.6.1.62). Catalysed by adenosylmethionine---8-amino-7-oxononanoate aminotransferase: CBP36_13385.
* Dethiobiotin <=> Biotin. Dethiobiotin + Sulfur donor + 2 S-Adenosyl-L-methionine + 2 e- + 2 H+ <=> Biotin + 2 L-Methionine + 2 5'-Deoxyadenosine (R01078, EC 2.8.1.6). Catalysed by biotin synthase: CBP36_09430.
* 5-Hydroxyisourate <=> 5-Hydroxy-2-oxo-4-ureido-2,5-dihydro-1H-imidazole-5-carboxylate. 5-Hydroxyisourate + H2O <=> 5-Hydroxy-2-oxo-4-ureido-2,5-dihydro-1H-imidazole-5-carboxylate (R06601, EC 3.5.2.17). Catalysed by 5-hydroxyisourate hydrolase: CBP36_04955.
* Maleic acid <=> Fumarate (R01087, EC 5.2.1.1). Catalysed by maleate isomerase: CBP36_20305.
* S-Adenosyl-L-homocysteine <=> S-Ribosyl-L-homocysteine. S-Adenosyl-L-homocysteine + H2O <=> S-Ribosyl-L-homocysteine + Adenine (R00194, EC 3.2.2.9). Catalysed by adenosylhomocysteine nucleosidase: CBP36_18005.
* 7,8-Dihydroneopterin 3'-triphosphate <=> 6-Pyruvoyltetrahydropterin. 7,8-Dihydroneopterin 3'-triphosphate <=> 6-Pyruvoyltetrahydropterin + Triphosphate (R04286, EC 4.2.3.12). Catalysed by 6-pyruvoyltetrahydropterin/6-carboxytetrahydropterin synthase: CBP36_04615.
* dUTP <=> dUMP. dUTP + H2O <=> dUMP + Diphosphate (R02100, EC 3.6.1.23). Catalysed by dUTP diphosphatase: CBP36_13585.
* UDP-N-acetyl-alpha-D-glucosamine <=> UDP-N-acetyl-3-(1-carboxyvinyl)-D-glucosamine. Phosphoenolpyruvate + UDP-N-acetyl-alpha-D-glucosamine <=> UDP-N-acetyl-3-(1-carboxyvinyl)-D-glucosamine + Orthophosphate (R00660, EC 2.5.1.7). Catalysed by UDP-N-acetylglucosamine 1-carboxyvinyltransferase: CBP36_15685.
* (2R)-3-Sulfolactate <=> 3-Sulfopyruvate. (2R)-3-Sulfolactate + NAD+ <=> 3-Sulfopyruvate + NADH + H+ (R07136, EC 1.1.1.37). Catalysed by malate dehydrogenase: CBP36_06750.
* L-Arginine <=> L-Ornithine + Urea. L-Arginine + H2O <=> L-Ornithine + Urea (R00551, EC 3.5.3.1). Catalysed by arginase: CBP36_17880.
* Sedoheptulose 7-phosphate <=> D-glycero-beta-D-manno-Heptose 7-phosphate (R05645, EC 5.3.1.28). Catalysed by D-sedoheptulose 7-phosphate isomerase: CBP36_02110.
* D-glycero-beta-D-manno-Heptose 1,7-bisphosphate <=> D-glycero-beta-D-manno-Heptose 1-phosphate. D-glycero-beta-D-manno-Heptose 1,7-bisphosphate + H2O <=> D-glycero-beta-D-manno-Heptose 1-phosphate + Orthophosphate (R05647, EC 3.1.3.82). Catalysed by D-glycero-D-manno-heptose 1,7-bisphosphate phosphatase: CBP36_02935.
* (R)-Pantoate + beta-Alanine <=> Pantothenate. ATP + (R)-Pantoate + beta-Alanine <=> AMP + Diphosphate + Pantothenate (R02473, EC 6.3.2.1). Catalysed by pantoate--beta-alanine ligase: CBP36_04565.
* Propanoyl-CoA <=> Propenoyl-CoA. Electron-transferring flavoprotein + Propanoyl-CoA <=> Reduced electron-transferring flavoprotein + Propenoyl-CoA (R04432, EC 1.3.8.1). Catalysed by butyryl-CoA dehydrogenase: CBP36_16280.
* 3-Oxopropanoate <=> Acetyl-CoA. 3-Oxopropanoate + CoA + NAD+ <=> Acetyl-CoA + CO2 + NADH + H+ (R00705, EC 1.2.1.18, 1.2.1.27). Catalysed by malonate-semialdehyde dehydrogenase (acetylating) / methylmalonate-semialdehyde dehydrogenase: CBP36_09180, CBP36_13035.
* 3-Oxopropanoate <=> Acetyl-CoA. 3-Oxopropanoate + CoA + NADP+ <=> Acetyl-CoA + CO2 + NADPH + H+ (R00706, EC 1.2.1.18). Catalysed by malonate-semialdehyde dehydrogenase (acetylating) / methylmalonate-semialdehyde dehydrogenase: CBP36_09180, CBP36_13035.
* 2-Hydroxy-5-carboxymethylmuconate semialdehyde <=> 5-Carboxymethyl-2-hydroxymuconate. 2-Hydroxy-5-carboxymethylmuconate semialdehyde + NAD+ + H2O <=> 5-Carboxymethyl-2-hydroxymuconate + NADH + H+ (R04418, EC 1.1.1.312). Catalysed by 2-hydroxy-4-carboxymuconate semialdehyde hemiacetal dehydrogenase: CBP36_05705, CBP36_20295.
* 5-Carboxymethyl-2-hydroxymuconate <=> 5-Carboxy-2-oxohept-3-enedioate (R04379, EC 5.3.3.10). Catalysed by 5-carboxymethyl-2-hydroxymuconate isomerase: CBP36_04635.
* 2-Hydroxycyclohexane-1-carbonyl-CoA <=> 2-Oxocyclohexane-1-carbonyl-CoA. 2-Hydroxycyclohexane-1-carbonyl-CoA + NAD+ <=> 2-Oxocyclohexane-1-carbonyl-CoA + NADH + H+ (R05582, EC 1.1.1.-). Catalysed by 2-hydroxycyclohexanecarboxyl-CoA dehydrogenase: CBP36_00840.
* Acetoacetate <=> (R)-3-Hydroxybutanoate. (R)-3-Hydroxybutanoate + NAD+ <=> Acetoacetate + NADH + H+ (R01361, EC 1.1.1.30). Catalysed by 3-hydroxybutyrate dehydrogenase: CBP36_08505.
